Cardiolipin Biosynthesis CL(16:0/18:4(6Z,9Z,12Z,15Z)/20:5(5Z,8Z,11Z,14Z,17Z)/20:2(11Z,14Z)) (SMP0706280)

Organism: Rattus norvegicus
Category: Metabolite Pathway / Metabolic

Description
Cardiolipin (CL) is an important component of the inner mitochondrial membrane where it constitutes about 20% of the total lipid composition. It is essential for the optimal function of numerous enzymes that are involved in mitochondrial energy metabolism (Wikipedia). Cardiolipin biosynthesis occurs mainly in the mitochondria, but there also exists an alternative synthesis route for CDP-diacylglycerol that takes place in the endoplasmic reticulum. This second route may supplement this pathway. All membrane-localized enzymes are coloured dark green in the image. First, dihydroxyacetone phosphate (or glycerone phosphate) from glycolysis is used by the cytosolic enzyme glycerol-3-phosphate dehydrogenase [NAD(+)] to synthesize sn-glycerol 3-phosphate. Second, the mitochondrial outer membrane enzyme glycerol-3-phosphate acyltransferase esterifies an acyl-group to the sn-1 position of sn-glycerol 3-phosphate to form 1-acyl-sn-glycerol 3-phosphate (lysophosphatidic acid or LPA). Third, the enzyme 1-acyl-sn-glycerol-3-phosphate acyltransferase converts LPA into phosphatidic acid (PA or 1,2-diacyl-sn-glycerol 3-phosphate) by esterifying an acyl-group to the sn-2 position of the glycerol backbone. PA is then transferred to the inner mitochondrial membrane to continue cardiolipin synthesis. Fourth, magnesium-dependent phosphatidate cytidylyltransferase catalyzes the conversion of PA into CDP-diacylglycerol. Fifth, CDP-diacylglycerol--glycerol-3-phosphate 3-phosphatidyltransferase synthesizes phosphatidylglycerophosphate (PGP). Sixth, phosphatidylglycerophosphatase and protein-tyrosine phosphatase dephosphorylates PGP to form phosphatidylglycerol (PG). Last, cardiolipin synthase catalyzes the synthesis of cardiolipin by transferring a phosphatidyl group from a second CDP-diacylglycerol to PG. It requires a divalent metal cation cofactor.

References
PMID 15057822, PMID 22673903, PMID 15489334, PMID 15632090